A KEGG organism pathway
Organism: Rhodococcus sp. B7740 (Prokaryotes > Bacteria > Actinomycetota > Rhodococcus)
Derived from the reference map by orthology, which does not show that the pathway is active here.

Reactions
- Chorismate <=> Isochorismate (R01717, EC 5.4.4.2). Catalysed by isochorismate synthase: NY08_4520.
- 2,3-Dihydroxybenzoate => Enterochelin. 6 ATP + 3 2,3-Dihydroxybenzoate + 3 L-Serine <=> Enterochelin + 6 AMP + 6 Diphosphate (R07644, EC 6.3.2.14). Catalysed by enterobactin synthetase component D / holo-[acyl-carrier protein] synthase: NY08_1371.
- Isochorismate => Salicylate. Isochorismate <=> Salicylate + Pyruvate (R06602, EC 4.2.99.21). Catalysed by salicylate synthetase: NY08_2677.

Other genes on the map
- NY08_2684: iron aquisition yersiniabactin synthesis enzyme [K04788]

This pathway is Biosynthesis of siderophore group nonribosomal peptides - Rhodococcus sp. B7740.
KEGG pathway rhb01053
Class: Metabolism > Metabolism of terpenoids and polyketides
